Unassigned in Zymomonas mobilis subsp. mobilis ZM4 = ATCC 31821
Subsystem of Zm_model_may_06_anaerobic_GF_2026_isobutanol (nnguyen3/Zmobilis-OptKnock), a genome-scale metabolic model of Zymomonas mobilis subsp. mobilis ZM4 = ATCC 31821. It holds 19 reactions and 24 genes.

1. HCO3 equilibration reaction, EC 4.2.1.1
   H2O + CO2 ⇌ H+ + Bicarbonate  (cytosol)
   Genes: ZMO1_ZMO1133 or ZMO1_ZMO0546

2. Cyanide sulfurtransferase, EC 2.8.1.1
   Hydrogen cyanide + Thiosulfate → Thiocyanate + H+ + Sulfite  (cytosol)
   Genes: ZMO1_ZMO0327 or ZMO1_ZMO1460

3. Superoxide dismutase, EC 1.15.1.1
   2 H+ + 2 Superoxide anion → O2 + Hydrogen peroxide  (cytosol)
   Genes: ZMO1_ZMO1060 or ZMO1_ZMO1060

4. Catalase, EC 1.11.1.21, 1.11.1.6
   2 Hydrogen peroxide → O2 + 2 H2O  (cytosol)
   Genes: ZMO1_ZMO0918

5. Choline dehydrogenase, EC 1.1.1, 1.1.1.1
   NAD+ + Choline → H+ + Betaine aldehyde + NADH  (cytosol)
   Genes: ZMO1_ZMO1596 or ZMO1_ZMO1771 or ZMO1_ZMO1285 and ZMO1_ZMO1184

6. Betaine-aldehyde dehydrogenase, EC 1.2.1.8
   NAD+ + H2O + Betaine aldehyde → 2 H+ + Glycine betaine + NADH  (cytosol)
   Genes: ZMO1_ZMO1272 or ZMO1_ZMO1754

7. Betaine-aldehyde dehydrogenase, EC 1.2.1.8
   NADP+ + H2O + Betaine aldehyde → 2 H+ + Glycine betaine + NADPH  (cytosol)
   Genes: ZMO1_ZMO1272 or ZMO1_ZMO1754

8. Glutaredoxin reductase, EC 1.8.4.2
   2 Reduced glutathione + Glutaredoxin (oxidized) → Glutaredoxin (reduced) + Oxidized glutathione  (cytosol)
   Genes: ZMO1_ZMO0070 or ZMO1_ZMO0573

9. Trans-aconitate methyltransferase, EC 2.1.1.144
   S-Adenosyl-L-methionine + Trans-Aconitate → S-Adenosyl-L-homocysteine + E-3-carboxy-2-pentenedioate 6-methyl ester  (cytosol)
   Genes: ZMO1_ZMO1915

10. Apolipoprotein N-acyltransferase (phosphatidylethanolamine, periplasm)
   Applipoprotein + Phosphatidylethanolamine (dihexadecanoyl, n-C16:0) → Lipoprotein + 2-Acyl-sn-glycero-3-phosphoethanolamine (n-C16:0)  (periplasm)
   Genes: ZMO1_ZMO0271

11. Apolipoprotein N-acyltransferase (phosphatidylglycerol, periplasm)
   Applipoprotein + Phosphatidylglycerol (dihexadecanoyl, n-C16:0) → Lipoprotein + 2-Acyl-sn-glycero-3-phosphoglycerol (n-C16:0)  (periplasm)
   Genes: ZMO1_ZMO0271

12. Hydrogen peroxide reductase (thioredoxin), EC 1.11.1.15, 1.11.1.16
   Hydrogen peroxide + Reduced thioredoxin → Oxidized thioredoxin + 2 H2O  (cytosol)
   Genes: ((ZMO1_ZMO1142 and ZMO1_ZMO1732) or (ZMO1_ZMO1142 and ZMO1_ZMO1732)) and (ZMO1_ZMO1097)

13. DsbC:glutathione thiotransferase
   Protein disulfide isomerase II (oxidized) + 2 Reduced glutathione → Protein disulfide isomerase II (reduced) + Oxidized glutathione  (periplasm)
   Genes: ZMO1_ZMO0191

14. DsbG:glutathione thiotransferase
   Periplasmic disulfide isomerase/thiol-disulphide oxidase (oxidized) + 2 Reduced glutathione → Oxidized glutathione + Periplasmic disulfide isomerase/thiol-disulphide oxidase (reduced)  (periplasm)
   Genes: ZMO1_ZMO0191

15. DsbA protein reoxidation reaction (anaerobic)
   Periplasmic protein disulfide isomerase I (reduced) [periplasm] + Menaquinone 8 [cytosol] → Periplasmic protein disulfide isomerase I (oxidized) [periplasm] + Menaquinol 8 [cytosol]

16. DsbD reductase
   Fused thiol:disulfide interchange protein (oxidized) + Reduced thioredoxin → Fused thiol:disulfide interchange protein (reduced) + Oxidized thioredoxin  (cytosol)
   Genes: ZMO1_ZMO1097 and ZMO1_ZMO1705

17. NADH peroxidase, EC 1.11.1.1
   H+ + Hydrogen peroxide + NADH → NAD+ + 2 H2O  (cytosol)
   Genes: ZMO1_ZMO1655 or ZMO1_ZMO1732

18. Flavodoxin reductase (NADPH)
   2 Flavodoxin semi oxidized + NADPH → 2 Flavodoxin reduced + H+ + NADP+  (cytosol)
   Genes: ZMO1_ZMO1753 and ZMO1_ZMO1851

19. DsbA protein reoxidation reaction (aerobic)
   Periplasmic protein disulfide isomerase I (reduced) [periplasm] + Ubiquinone-10 [cytosol] → Periplasmic protein disulfide isomerase I (oxidized) [periplasm] + Ubiquinol-10 [cytosol]